Amino Acid Metabolism in an organism or community that the file does not name
Subsystem of CS_bin_19_pep (JianfengLiu1/Biohydrogen_GEMs_iMeta), a genome-scale metabolic model of an organism or community that the file does not name. It holds 8 reactions.
The model file names no subsystems; reactions are grouped by the subsystem or pathway that their identifiers have in BiGG, VMH, KEGG or MetaCyc, so a group may be only a fragment of its pathway.

reaction | equation | compartment | EC | gene rule | PMID
ASAD_1: Aspartate-semialdehyde dehydrogenase | 4-Phospho-L-aspartate + Nicotinamide adenine dinucleotide phosphate - reduced + H+ <-> L-Aspartate 4-semialdehyde + Nicotinamide adenine dinucleotide phosphate + Phosphate | cytosol | - | - | -
PTAVAL: Isobutyryl phosphotransacetylase | Isobutyryl-CoA + Phosphate -> Coenzyme A + Isobutyryl phosphate | cytosol | - | - | -
ACKVAL: Isobutyryl p acyl kinase | ADP + Isobutyryl phosphate -> 2 methylpropanoic acid + ATP | cytosol | - | - | -
2MPAt6: 2 methylpropanoic acid transport H symport | 2 methylpropanoic acid [cytosol] + H+ [cytosol] <-> 2 methylpropanoic acid [extracellular space] + H+ [extracellular space] | several | - | - | -
PUTA3 | L-Glutamate 5-semialdehyde + H2O + Nicotinamide adenine dinucleotide -> L-Glutamate + 2 H+ + Nicotinamide adenine dinucleotide - reduced | cytosol | 1.2.1.88, 1.5.1.12 | - | -
ORNTAC: Ornithine transacetylase | N2-Acetyl-L-ornithine + L-Glutamate <-> N-Acetyl-L-glutamate + Ornithine | cytosol | 2.3.1.35 | - | -
STPT1: Phosphoserine:homoserine phosphotransferase | L-Homoserine + O-Phospho-L-serine -> O-Phospho-L-homoserine + L-Serine | cytosol | - | - | -
PRATPP_1: Phosphoribosyl-ATP pyrophosphatase | H2O + 1-(5-Phosphoribosyl)-ATP -> Diphosphate + 1-(5-Phosphoribosyl)-AMP | cytosol | - | - | -